# Thiamine metabolism - Shigella flexneri 2457T (serotype 2a)
KEGG pathway sfx00730
Organism: Shigella flexneri 2457T (serotype 2a) (Prokaryotes > Bacteria > Enterobacteria > Shigella)
Projected from a reference pathway through KEGG orthologs, so not all of it need apply to this organism.
Class: Metabolism > Metabolism of cofactors and vitamins

Thiamine salvage pathway, HMP/HET => TMP (module M00899, complete in this genome):
1. 5-(2-Hydroxyethyl)-4-methylthiazole => 4-Methyl-5-(2-phosphooxyethyl)thiazole. ATP + 5-(2-Hydroxyethyl)-4-methylthiazole <=> ADP + 4-Methyl-5-(2-phosphooxyethyl)thiazole (R04448, EC 2.7.1.50). Catalysed by hydroxyethylthiazole kinase: thiM (S2291).
2. New starting compound: 4-Amino-5-hydroxymethyl-2-methylpyrimidine => 4-Amino-2-methyl-5-(phosphooxymethyl)pyrimidine. ATP + 4-Amino-5-hydroxymethyl-2-methylpyrimidine <=> ADP + 4-Amino-2-methyl-5-(phosphooxymethyl)pyrimidine (R03471, EC 2.7.1.49). Catalysed by hydroxymethylpyrimidine/phosphomethylpyrimidine kinase: thiD (S2290).
3. 4-Amino-2-methyl-5-(phosphooxymethyl)pyrimidine => 4-Amino-5-hydroxymethyl-2-methylpyrimidine diphosphate. ATP + 4-Amino-2-methyl-5-(phosphooxymethyl)pyrimidine <=> ADP + 4-Amino-5-hydroxymethyl-2-methylpyrimidine diphosphate (R04509, EC 2.7.4.7). Catalysed by hydroxymethylpyrimidine/phosphomethylpyrimidine kinase: thiD.
4. 4-Amino-5-hydroxymethyl-2-methylpyrimidine diphosphate + 4-Methyl-5-(2-phosphooxyethyl)thiazole => Thiamin monophosphate. 4-Amino-5-hydroxymethyl-2-methylpyrimidine diphosphate + 4-Methyl-5-(2-phosphooxyethyl)thiazole <=> Diphosphate + Thiamin monophosphate (R03223, EC 2.5.1.3). Catalysed by thiamine-phosphate pyrophosphorylase: thiE (S3670).

Thiamine biosynthesis, prokaryotes, AIR (+ DXP/tyrosine) => TMP/TPP (module M00127, partly present):
1. Sulfur-carrier protein => Adenylyl-[sulfur-carrier protein]. Sulfur-carrier protein + ATP <=> Adenylyl-[sulfur-carrier protein] + Diphosphate (R07459, EC 2.7.7.73). Catalysed by sulfur carrier protein ThiS adenylyltransferase: thiF (S3671).
2. Adenylyl-[sulfur-carrier protein] => Thiocarboxy-[sulfur-carrier protein]. [Enzyme]-S-sulfanylcysteine + Adenylyl-[sulfur-carrier protein] + Reduced acceptor <=> AMP + Thiocarboxy-[sulfur-carrier protein] + [Enzyme]-cysteine + Acceptor (R07461, EC 2.8.1.4). Catalysed by tRNA uracil 4-sulfurtransferase: yajK (S0368).
3. New starting compound: L-Tyrosine => Iminoglycine. L-Tyrosine + S-Adenosyl-L-methionine + Reduced acceptor <=> Iminoglycine + 4-Cresol + 5'-Deoxyadenosine + L-Methionine + Acceptor (R10246, EC 4.1.99.19). Catalysed by 2-iminoacetate synthase: thiH (S3673).
4. 1-Deoxy-D-xylulose 5-phosphate + Iminoglycine + Thiocarboxy-[sulfur-carrier protein] => 2-[(2R,5Z)-2-Carboxy-4-methylthiazol-5(2H)-ylidene]ethyl phosphate. 1-Deoxy-D-xylulose 5-phosphate + Iminoglycine + Thiocarboxy-[sulfur-carrier protein] <=> 2-[(2R,5Z)-2-Carboxy-4-methylthiazol-5(2H)-ylidene]ethyl phosphate + Sulfur-carrier protein + 2 H2O (R10247, EC 2.8.1.10). Catalysed by thiazole synthase: thiG (S3672).
5. 2-[(2R,5Z)-2-Carboxy-4-methylthiazol-5(2H)-ylidene]ethyl phosphate => 2-(2-Carboxy-4-methylthiazol-5-yl)ethyl phosphate. Reaction R09977. No gene is listed for this step.
6. New starting compound: Aminoimidazole ribotide => 4-Amino-2-methyl-5-(phosphooxymethyl)pyrimidine. Aminoimidazole ribotide + S-Adenosyl-L-methionine <=> 4-Amino-2-methyl-5-(phosphooxymethyl)pyrimidine + 5'-Deoxyadenosine + L-Methionine + Formate + CO (R03472, EC 4.1.99.17). Catalysed by phosphomethylpyrimidine synthase: thiC (S3669).
7. 4-Amino-2-methyl-5-(phosphooxymethyl)pyrimidine => 4-Amino-5-hydroxymethyl-2-methylpyrimidine diphosphate. Reaction R04509 (thiD), as in step 3 of module M00899.
8. 4-Amino-5-hydroxymethyl-2-methylpyrimidine diphosphate + 2-(2-Carboxy-4-methylthiazol-5-yl)ethyl phosphate => Thiamin monophosphate. 4-Amino-5-hydroxymethyl-2-methylpyrimidine diphosphate + 2-(2-Carboxy-4-methylthiazol-5-yl)ethyl phosphate <=> Thiamin monophosphate + Diphosphate + CO2 (R10712, EC 2.5.1.3). Catalysed by thiamine-phosphate pyrophosphorylase: thiE.
9. Thiamin monophosphate => Thiamin diphosphate. ATP + Thiamin monophosphate <=> ADP + Thiamin diphosphate (R00617, EC 2.7.4.16). Catalysed by thiamine-monophosphate kinase: thiL (S0362).

Further reactions:
Thiamin monophosphate => Thiamine. Thiamin monophosphate + H2O <=> Thiamine + Orthophosphate (R02135, EC 3.1.3.1, 3.1.3.100). Catalysed by alkaline phosphatase: phoA (S0252); ribosome biogenesis GTPase / thiamine phosphate phosphatase: yjeQ (S4583).
Thiamin diphosphate => Thiamin monophosphate. Thiamin diphosphate + H2O <=> Thiamin monophosphate + Orthophosphate (R00615, EC 3.6.1.-). Catalysed by ribosome biogenesis GTPase / thiamine phosphate phosphatase: yjeQ.
Thiamin diphosphate => Thiamin triphosphate. Thiamin diphosphate + ADP <=> Thiamin triphosphate + AMP (R11319, EC 2.7.4.3). Catalysed by adenylate kinase: adk (S0426).
Thiamine => Thiamin monophosphate. ATP + Thiamine <=> ADP + Thiamin monophosphate (R02134, EC 2.7.1.89). Catalysed by thiamine kinase: ycfN (S1190).
D-Glyceraldehyde 3-phosphate + Pyruvate => 1-Deoxy-D-xylulose 5-phosphate. Pyruvate + D-Glyceraldehyde 3-phosphate <=> 1-Deoxy-D-xylulose 5-phosphate + CO2 (R05636, EC 2.2.1.7). Catalysed by 1-deoxy-D-xylulose-5-phosphate synthase: dxs (S0365).
[Enzyme]-cysteine + L-Cysteine => [Enzyme]-S-sulfanylcysteine. [Enzyme]-cysteine + L-Cysteine <=> [Enzyme]-S-sulfanylcysteine + L-Alanine (R07460, EC 2.8.1.7). Catalysed by cysteine desulfurase: yfhO (S2749).

Modules complete in this genome:
Thiamine salvage pathway, HMP/HET => TMP (M00899)
